One subsystem of GEM_coregene_L_vaginalis_in_MRS (Wannesvb/2025_GEMS_syncom_vagina), a genome-scale metabolic model of Limosilactobacillus vaginalis: 6 reactions and 1 gene.
The model file names no subsystems; reactions are grouped by the subsystem or pathway that their identifiers have in BiGG, VMH, KEGG or MetaCyc, so a group may be only a fragment of its pathway.

reaction | equation | compartment | EC | gene rule | PMID
NADH hydratase | H2O + Nicotinamide adenine dinucleotide - reduced => (R)-NADHX | cytosol | - | none (spontaneous) | -
NADHX epimerase | Adenosine 5'-(3-{5-[(2S)-5-carbamoyl-2-hydroxy-3,4-dihydropyridin-1-yl]-5-deoxy-?-D-ribofuranosyl} dihydrogen diphosphate) <=> (R)-NADHX | cytosol | - | GCF_027156685_1_ASM2715668v1_protein_faa_WP_124031569_1 | -
NADHX dehydratase | ADP + Adenosine 5'-(3-{5-[(2S)-5-carbamoyl-2-hydroxy-3,4-dihydropyridin-1-yl]-5-deoxy-?-D-ribofuranosyl} dihydrogen diphosphate) => AMP + H+ + Nicotinamide adenine dinucleotide - reduced + Phosphate | cytosol | - | GCF_027156685_1_ASM2715668v1_protein_faa_WP_124031569_1 | -
NADPH hydratase | H2O + Nicotinamide adenine dinucleotide phosphate - reduced => (R)-NADPHX | cytosol | - | none (spontaneous) | -
NADPHX epimerase | (R)-NADPHX <=> (S)-NADPHX | cytosol | - | GCF_027156685_1_ASM2715668v1_protein_faa_WP_124031569_1 | -
NADPHX dehydratase | ADP + (S)-NADPHX => AMP + H+ + Nicotinamide adenine dinucleotide phosphate - reduced + Phosphate | cytosol | - | GCF_027156685_1_ASM2715668v1_protein_faa_WP_124031569_1 | -

Subsystem: Metabolite Repair